A KEGG organism pathway
Organism: Thiobacillus denitrificans (Prokaryotes > Bacteria > Betaproteobacteria > Thiobacillus)
Derived from the reference map by orthology, which does not show that the pathway is active here.

## Reaction sequence 1
1) Sulfate => Adenylyl sulfate. ATP + Sulfate <=> Diphosphate + Adenylyl sulfate (R00529, EC 2.7.7.4). Catalysed by sulfate adenylyltransferase: Tbd_0210, Tbd_0874.
2) Adenylyl sulfate => Sulfite. AMP + Sulfite + FAD <=> Adenylyl sulfate + FADH2 (R08553, EC 1.8.99.2). Catalysed by adenylylsulfate reductase, subunit A: Tbd_0872, Tbd_2282; adenylylsulfate reductase, subunit B: Tbd_0873, Tbd_2283.
3) Sulfite => Protein-trisulfide. Protein-trisulfide + NAD+ + 3 H2O <=> Protein dithiol + Sulfite + NADH + H+ (R00861, EC 1.8.1.22). Catalysed by dissimilatory sulfite reductase alpha subunit: Tbd_1309, Tbd_1369, Tbd_2485; dissimilatory sulfite reductase beta subunit: Tbd_2484; dissimilatory sulfite reductase flavoprotein subunit: Tbd_2477.
4) Protein-trisulfide => Hydrogen sulfide. Hydrogen sulfide + Protein dithiol + 2 p-Benzoquinone <=> Protein-trisulfide + 2 Hydroquinone (R13227, EC 1.8.5.10). Catalysed by [DsrC]-trisulfide reductase subunit M: Tbd_2479; [DsrC]-trisulfide reductase subunit K: Tbd_2478; [DsrC]-trisulfide reductase subunit J: Tbd_2476; [DsrC]-trisulfide reductase subunit O: Tbd_2475; [DsrC]-trisulfide reductase subunit P: Tbd_2474.

## Further reactions
Thiosulfate => Tetrathionate. 2 Thiosulfate + 2 Ferricytochrome c <=> Tetrathionate + 2 Ferrocytochrome c (R00029, EC 1.8.2.2). Catalysed by thiosulfate dehydrogenase: Tbd_0128.
Thiosulfate => Sulfate. Thiosulfate + 5 H2O + 8 Ferricytochrome c <=> 2 Sulfate + 8 Ferrocytochrome c + 10 H+ (R10151). Catalysed by L-cysteine S-thiosulfotransferase: Tbd_0564, Tbd_0918; L-cysteine S-thiosulfotransferase: Tbd_0567, Tbd_0917; S-sulfosulfanyl-L-cysteine sulfohydrolase: Tbd_0563, Tbd_1286, Tbd_1292, Tbd_2012; sulfur-oxidizing protein SoxY: Tbd_0566; sulfur-oxidizing protein SoxZ: Tbd_0565.
Links Tetrathionate and Thiosulfate. Tetrathionate + 2 e- <=> 2 Thiosulfate (R10150). Catalysed by tetrathionate reductase subunit A: Tbd_1741; tetrathionate reductase subunit B: Tbd_1739; tetrathionate reductase subunit C: Tbd_1740.

The pathway described above: Sulfur cycle - Thiobacillus denitrificans
KEGG pathway tbd01320
Class: Pathway map

Sulfur is one of the six most common chemical elements CHNOPS that constitute living organisms. This map shows a biogeochemical cycle of sulfur compounds and how different microorganisms are responsible for chemical transformations under different environments including atmospheric, hydrospheric and lithospheric environments. Details of chemical reactions and responsible enzymes are shown in map00920 for Sulfur metabolism. Here chemical transformations are represented by KEGG modules, including sulfur reduction from elemental sulfur to hydrogen sulfide by sulfur-reducing bacteria and archaea, sulfide oxidation from hydrogen sulfide to elemental sulfur by sulfur-oxidizing phototrophs, sulfur oxidataion from thiosulfate to sulfate by sulfur-oxidizing chemotrophs, dissimilatory sulfate reduction by sulfate-reducing bacteria and archaea, and assimilatory sulfate reduction by both prokaryotes and eukaryotes excluding animals.

## Modules complete in this genome
Sulfur oxidation, SOX system, thiosulfate => sulfate (M00595)
Dissimilatory sulfate reduction, sulfate => H2S (M00596)
